One subsystem of AGORA2 Pseudoalteromonas arctica A 37 1 2, a genome-scale metabolic model of Pseudoalteromonas arctica A 37 1 2, version 2.01: 9 reactions and 6 genes.
Reactions are grouped by the subsystem they have in other AGORA2 strains.

1. 5-Nucleotidase (dUMP), EC 3.1.3.5, 3.1.3.89
   dUMP + H2O -> Deoxyuridine + phosphate  (cytoplasm)
   Genes: ushA [PARC_RS19660] or PARC_RS12795 or surE [PARC_RS13490]
   Rhea 29358; KEGG R02102; MetaNetX MNXR102028

2. 5-Nucleotidase (dCMP), EC 3.1.3.5, 3.1.3.89
   dCMP + H2O -> Deoxycytidine + phosphate  (cytoplasm)
   Genes: ushA [PARC_RS19660] or PARC_RS12795
   Rhea 29366; KEGG R01664; MetaNetX MNXR102033

3. Deoxycytidine Deaminase, EC 3.5.4.5
   Deoxycytidine + H2O + H+ -> Deoxyuridine + Ammonium  (cytoplasm)
   Genes: cdd [PARC_RS19525]
   Rhea 13436; KEGG R02485; MetaNetX MNXR97207

4. 5-Nucleotidase (CMP), EC 3.1.3.5, 3.1.3.91
   CMP + H2O -> Cytidine + phosphate  (cytoplasm)
   Genes: ushA [PARC_RS19660] or PARC_RS12795
   Rhea 29370; KEGG R00511; MetaNetX MNXR102034

5. Cytidine Deaminase, EC 3.5.4.5
   Cytidine + H2O + H+ -> Ammonium + Uridine  (cytoplasm)
   Genes: cdd [PARC_RS19525]
   Rhea 16072; KEGG R01878; MetaNetX MNXR97039

6. Pyrimidine-Nucleoside Phosphorylase (Uracil), EC 2.4.2.2, 2.4.2.3
   phosphate + Uridine <-> alpha-D-Ribose 1-phosphate + uracil  (cytoplasm)
   Genes: udp [PARC_RS19530]
   Rhea 24391; KEGG R01876; MetaNetX MNXR103377

7. 5-Nucleotidase (dTMP), EC 3.1.3.35, 3.1.3.5, 3.1.3.89
   dTMP + H2O -> phosphate + Thymidine  (cytoplasm)
   Genes: PARC_RS12795 or ushA [PARC_RS19660]
   Rhea 11083; KEGG R01569; MetaNetX MNXR102035

8. P1,P4-Bis(5-nucleosyl)-tetraphosphate nucleotidohydrolase, EC 3.6.1.17
   H2O + P1,P4-Bis(5-uridyl) tetraphosphate; UppppU <-> 2 H+ + UMP + UTP  (cytoplasm)
   Genes: PARC_RS00575
   MetaNetX MNXR73713

9. 5-Nucleotidase (UMP), EC 3.1.3.5
   H2O + UMP -> phosphate + Uridine  (cytoplasm)
   Genes: ushA [PARC_RS19660] or PARC_RS12795
   Rhea 29362; KEGG R00963; MetaNetX MNXR102032

Subsystem: Pyrimidine catabolism